Diterpenoid biosynthesis in an organism or community that the file does not name
Subsystem of iEde2091 (ssbio/E_dermatitidis_model), a genome-scale metabolic model of an organism or community that the file does not name. It holds 8 reactions.
The model file names no subsystems; reactions are grouped by the subsystem or pathway that their identifiers have in BiGG, VMH, KEGG or MetaCyc, so a group may be only a fragment of its pathway.

reaction | equation | compartment | EC | gene rule | PMID
(Gibberellin-1),2-oxoglutarate:oxygen oxidoreductase | O2 + 2-Oxoglutarate + Gibberellin 1 <=> CO2 + Succinate + Gibberellin A8 | cytosol | - | - | -
(gibberellin-1),2-oxoglutarate:oxygen oxidoreductase | O2 + 2-Oxoglutarate + Gibberellin 20 <=> CO2 + Succinate + Gibberellin A29 | cytosol | - | - | -
(gibberellin-1),2-oxoglutarate:oxygen oxidoreductase | O2 + 2-Oxoglutarate + Gibberellin A9 <=> CO2 + Succinate + Gibberellin A51 | cytosol | - | - | -
(gibberellin-1),2-oxoglutarate:oxygen oxidoreductase | O2 + 2-Oxoglutarate + Gibberellin A4 <=> CO2 + Succinate + Gibberellin A34 | cytosol | - | - | -
(gibberellin-1),2-oxoglutarate:oxygen oxidoreductase | Gibberellin A34 <=> Gibberellin A34-catabolite + H2 | cytosol | - | - | -
(gibberellin-1),2-oxoglutarate:oxygen oxidoreductase | Gibberellin A51 <=> H2 + Gibberellin A51-catabolite | cytosol | - | - | -
(gibberellin-1),2-oxoglutarate:oxygen oxidoreductase | Gibberellin A29 <=> H2 + Gibberellin A29-catabolite | cytosol | - | - | -
(gibberellin-1),2-oxoglutarate:oxygen oxidoreductase | Gibberellin A8 <=> H2 + Gibberellin A8-catabolite | cytosol | - | - | -